Drug metabolism in Enterococcus faecium H17243
Subsystem of AGORA2 Enterococcus faecium H17243, a genome-scale metabolic model of Enterococcus faecium H17243, version 2.01. It holds 4 reactions and 2 genes.

reaction | equation | compartment | EC | gene rule | PMID
Chloramphenicol Microbiota nitroreduction | Chloramphenicol + H+ + NADPH ⇌ H2O + NADP+ + Nitrosochloramphenicol | cytosol | - | 1157444.3.1818.peg | -
Clonazepam Microbiota nitroreduction | Clonazepam + 3 H+ + 3 NADPH ⇌ 7-Aminoclonazepam + 2 H2O + 3 NADP+ | cytosol | - | 1157444.3.1818.peg | -
Cytidine Deaminase (Gemcitabine) | Gemcitabine + H2O + H+ → 2,2-Difluorodeoxyuridine + Ammonium | cytosol | - | 1157444.3.58.peg | -
Nitrazepam Microbiota nitroreduction | 3 H+ + 3 NADPH + Nitrazepam, Benzalin, Neozepam ⇌ 7-Amino Nitrozepam + 2 H2O + 3 NADP+ | cytosol | - | 1157444.3.1818.peg | -

Genes: 1157444.3.1818.peg, 1157444.3.58.peg